Cardiolipin Biosynthesis CL(a-13:0/a-13:0/i-16:0/i-13:0)[rac] (SMP0356343)

Organism: Homo sapiens
Category: Metabolite Pathway / Metabolic

Description:
Cardiolipin (CL) is an important component of the inner mitochondrial membrane where it constitutes about 20% of the total lipid composition. It is essential for the optimal function of numerous enzymes that are involved in mitochondrial energy metabolism (Wikipedia). Cardiolipin biosynthesis occurs mainly in the mitochondria, but there also exists an alternative synthesis route for CDP-diacylglycerol that takes place in the endoplasmic reticulum. This second route may supplement this pathway. All membrane-localized enzymes are coloured dark green in the image. First, dihydroxyacetone phosphate (or glycerone phosphate) from glycolysis is used by the cytosolic enzyme glycerol-3-phosphate dehydrogenase [NAD(+)] to synthesize sn-glycerol 3-phosphate. Second, the mitochondrial outer membrane enzyme glycerol-3-phosphate acyltransferase esterifies an acyl-group to the sn-1 position of sn-glycerol 3-phosphate to form 1-acyl-sn-glycerol 3-phosphate (lysophosphatidic acid or LPA). Third, the enzyme 1-acyl-sn-glycerol-3-phosphate acyltransferase converts LPA into phosphatidic acid (PA or 1,2-diacyl-sn-glycerol 3-phosphate) by esterifying an acyl-group to the sn-2 position of the glycerol backbone. PA is then transferred to the inner mitochondrial membrane to continue cardiolipin synthesis. Fourth, magnesium-dependent phosphatidate cytidylyltransferase catalyzes the conversion of PA into CDP-diacylglycerol. Fifth, CDP-diacylglycerol--glycerol-3-phosphate 3-phosphatidyltransferase synthesizes phosphatidylglycerophosphate (PGP). Sixth, phosphatidylglycerophosphatase and protein-tyrosine phosphatase dephosphorylates PGP to form phosphatidylglycerol (PG). Last, cardiolipin synthase catalyzes the synthesis of cardiolipin by transferring a phosphatidyl group from a second CDP-diacylglycerol to PG. It requires a divalent metal cation cofactor.

Reactions among these elements:
1. Dihydroxyacetone phosphate + NADH => Glycerol 3-phosphate + NAD; catalyst: Glycerol-3-phosphate dehydrogenase [NAD(+)], cytoplasmic (GPD1)
2. Anteisotridecanoyl-CoA + Glycerol 3-phosphate => Coenzyme A + LysoPA(a-13:0/0:0); catalyst: Glycerol-3-phosphate acyltransferase (GPAM)
3. LysoPA(a-13:0/0:0) + Anteisotridecanoyl-CoA => PA(a-13:0/a-13:0) + Coenzyme A; catalyst: 1-Acyl-sn-glycerol-3-phosphate acyltransferase epsilon (AGPAT5)
4. Cytidine triphosphate + PA(a-13:0/a-13:0) => Pyrophosphate + CDP-DG(a-13:0/a-13:0); catalyst: Phosphatidate cytidylyltransferase 2 (CDS2)
5. CDP-DG(a-13:0/a-13:0) + Glycerol 3-phosphate => PGP(a-13:0/a-13:0) + Cytidine monophosphate; catalyst: CDP-diacylglycerol--glycerol-3-phosphate 3-phosphatidyltransferase, mitochondrial (PGS1)

Proteins:
Glycerol-3-phosphate dehydrogenase [NAD(+)], cytoplasmic (GPD1, P21695); 1-Acyl-sn-glycerol-3-phosphate acyltransferase epsilon (AGPAT5, Q9NUQ2); Phosphatidate cytidylyltransferase 2 (CDS2, O95674); CDP-diacylglycerol--glycerol-3-phosphate 3-phosphatidyltransferase, mitochondrial (PGS1, Q32NB8); Phosphatidylglycerophosphatase and protein-tyrosine phosphatase 1 (PTPMT1, Q8WUK0); Cardiolipin synthase (CRLS1, Q9UJA2); Glycerol-3-phosphate acyltransferase

Genes in the diagram:
GPAM

Metabolites:
Anteisotridecanoyl-CoA; CDP-DG(a-13:0/a-13:0); CDP-DG(i-16:0/i-13:0); Coenzyme A; Cytidine monophosphate; Cytidine triphosphate; Dihydroxyacetone phosphate; Glycerol 3-phosphate; Hydrogen Ion; LysoPA(a-13:0/0:0); NAD; NADH; PA(a-13:0/a-13:0); PG(16:0/16:0); PGP(a-13:0/a-13:0); Phosphate; Pyrophosphate; Water

References:
PMID 16678169, PMID 21173190, PMID 22409430, PMID 16460752, PMID 24549054, PMID 7772607, PMID 14702039, PMID 17974005